One subsystem of bin32.fa_assembly.RAST.mdl (vicru93/Community-scale-metabolic-modelling-in-AD), a genome-scale metabolic model of an organism or community that the file does not name: 3 reactions and 6 genes.
The model file names no subsystems; reactions are grouped by the subsystem or pathway that their identifiers have in BiGG, VMH, KEGG or MetaCyc, so a group may be only a fragment of its pathway.

- Glucose-1-phosphate + TTP -> PPi + dTDPglucose in the cytosol. dTTP:alpha-D-glucose-1-phosphate thymidylyltransferase (EC 2.7.7.24), encoded by bin32.fa_assembly.RAST.CDS.992 and bin32.fa_assembly.RAST.CDS.992_mRNA.
- dTDPglucose -> H2O + dTDP-4-oxo-6-deoxy-D-glucose in the cytosol. dTDPglucose 4,6-hydro-lyase (EC 4.2.1.46), encoded by bin32.fa_assembly.RAST.CDS.382 and bin32.fa_assembly.RAST.CDS.382_mRNA.
- ATP + D-Glucose <-> ADP + H+ + D-glucose-6-phosphate in the cytosol. ATP:D-glucose 6-phosphotransferase (EC 2.7.1.2, 2.7.1.1), encoded by bin32.fa_assembly.RAST.CDS.1255 and bin32.fa_assembly.RAST.CDS.1255_mRNA.

Subsystem: Streptomycin biosynthesis